# Cardiolipin Biosynthesis CL(22:5(7Z,10Z,13Z,16Z,19Z)/14:0/18:2(9Z,12Z)/14:0) (SMP0308534)

Organism: Mus musculus
Category: Metabolite Pathway / Metabolic

## Summary
Cardiolipin (CL) is an important component of the inner mitochondrial membrane where it constitutes about 20% of the total lipid composition. It is essential for the optimal function of numerous enzymes that are involved in mitochondrial energy metabolism (Wikipedia). Cardiolipin biosynthesis occurs mainly in the mitochondria, but there also exists an alternative synthesis route for CDP-diacylglycerol that takes place in the endoplasmic reticulum. This second route may supplement this pathway. All membrane-localized enzymes are coloured dark green in the image. First, dihydroxyacetone phosphate (or glycerone phosphate) from glycolysis is used by the cytosolic enzyme glycerol-3-phosphate dehydrogenase [NAD(+)] to synthesize sn-glycerol 3-phosphate. Second, the mitochondrial outer membrane enzyme glycerol-3-phosphate acyltransferase esterifies an acyl-group to the sn-1 position of sn-glycerol 3-phosphate to form 1-acyl-sn-glycerol 3-phosphate (lysophosphatidic acid or LPA). Third, the enzyme 1-acyl-sn-glycerol-3-phosphate acyltransferase converts LPA into phosphatidic acid (PA or 1,2-diacyl-sn-glycerol 3-phosphate) by esterifying an acyl-group to the sn-2 position of the glycerol backbone. PA is then transferred to the inner mitochondrial membrane to continue cardiolipin synthesis. Fourth, magnesium-dependent phosphatidate cytidylyltransferase catalyzes the conversion of PA into CDP-diacylglycerol. Fifth, CDP-diacylglycerol--glycerol-3-phosphate 3-phosphatidyltransferase synthesizes phosphatidylglycerophosphate (PGP). Sixth, phosphatidylglycerophosphatase and protein-tyrosine phosphatase dephosphorylates PGP to form phosphatidylglycerol (PG). Last, cardiolipin synthase catalyzes the synthesis of cardiolipin by transferring a phosphatidyl group from a second CDP-diacylglycerol to PG. It requires a divalent metal cation cofactor.

## References
PMID 3027100, PMID 3755721, PMID 3015943, PMID 1721057, PMID 16682971, PMID 16141072